Glutamate metabolism in an organism or community that the file does not name
Subsystem of SRR9220057.asm1 (Gibbons-Lab/2021_microbiome_course_data), a genome-scale metabolic model of an organism or community that the file does not name. It holds 9 reactions and 21 genes.
The model file names no subsystems; reactions are grouped by the subsystem or pathway that their identifiers have in BiGG, VMH, KEGG or MetaCyc, so a group may be only a fragment of its pathway.

1. Glutaminase (GLUNpp), EC 1.4.1.13, 1.4.7.1, 3.5.1.2, 3.5.1.38, 4.3.3.6, 6.3.4.2, 6.3.5.2, 6.3.5.4, 6.3.5.5
   L-Glutamine + H2O -> L-Glutamate + Ammonium  (periplasm)
   Genes: k141_1291_3 or k141_175_34

2. UDP N acetylglucosamine diphosphorylase (UDPACGLP), EC 2.7.7.23
   N-Acetyl-D-glucosamine 1-phosphate + H+ + UTP <-> Diphosphate + UDP-N-acetyl-D-galactosamine  (cytosol)
   Genes: k141_101_17

3. Glutamine synthetase (GLNS), EC 6.3.1.2
   ATP + L-Glutamate + Ammonium -> ADP + L-Glutamine + H+ + Phosphate  (cytosol)
   Genes: k141_2664_29 or k141_2897_49

4. Glutaminase (GLUN), EC 1.4.1.13, 1.4.7.1, 3.5.1.2, 3.5.1.38, 4.3.3.6, 6.3.4.2, 6.3.5.2, 6.3.5.4, 6.3.5.5
   L-Glutamine + H2O -> L-Glutamate + Ammonium  (cytosol)
   Genes: k141_102_78 or k141_102_79 or k141_1386_15 or k141_1614_51 or k141_1614_9 or k141_175_34 or k141_2764_32 or k141_376_119

5. Glutamate Decarboxylase (GLUDC), EC 4.1.1.15
   L-Glutamate + H+ -> 4-Aminobutanoate + CO2  (cytosol)
   Genes: k141_1743_5 or k141_175_14 or k141_2034_1

6. Glutamate dehydrogenase  NAD (GLUDxi), EC 1.4.1.2, 1.4.1.3, 1.4.1.4
   L-Glutamate + H2O + Nicotinamide adenine dinucleotide <-> 2-Oxoglutarate + H+ + Nicotinamide adenine dinucleotide - reduced + Ammonium  (cytosol)
   Genes: k141_376_70

7. Glutamate dehydrogenase (NADP) (GLUDy), EC 1.4.1.13, 1.4.1.3, 1.4.1.4
   L-Glutamate + H2O + Nicotinamide adenine dinucleotide phosphate <-> 2-Oxoglutarate + H+ + Nicotinamide adenine dinucleotide phosphate - reduced + Ammonium  (cytosol)
   Genes: k141_376_70 or (k141_770_10 and k141_770_11)

8. Glutamate synthase  NADH2 (GLUSx), EC 1.4.1.14
   2-Oxoglutarate + L-Glutamine + H+ + Nicotinamide adenine dinucleotide - reduced -> 2 L-Glutamate + Nicotinamide adenine dinucleotide  (cytosol)
   Genes: k141_1438_3 or k141_1614_9 or k141_770_11 or (k141_770_10 and k141_770_11) or (k141_1856_28 and k141_710_53 and k141_770_11)

9. Glutamate synthase (NADPH) (GLUSy), EC 1.4.1.13
   2-Oxoglutarate + L-Glutamine + H+ + Nicotinamide adenine dinucleotide phosphate - reduced -> 2 L-Glutamate + Nicotinamide adenine dinucleotide phosphate  (cytosol)
   Genes: k141_1438_3 or k141_1614_9 or k141_770_10 or k141_770_11 or (k141_770_10 and k141_770_11)